# Cardiolipin Biosynthesis CL(10:0/i-12:0/18:2(9Z,11Z)/19:0) (SMP0180272, PW181964)

Organism: Homo sapiens
Category: Metabolic

## Description
Cardiolipin (CL) is an important component of the inner mitochondrial membrane where it constitutes about 20% of the total lipid composition. It is essential for the optimal function of numerous enzymes that are involved in mitochondrial energy metabolism (Wikipedia). Cardiolipin biosynthesis occurs mainly in the mitochondria, but there also exists an alternative synthesis route for CDP-diacylglycerol that takes place in the endoplasmic reticulum. This second route may supplement this pathway. All membrane-localized enzymes are coloured dark green in the image. First, dihydroxyacetone phosphate (or glycerone phosphate) from glycolysis is used by the cytosolic enzyme glycerol-3-phosphate dehydrogenase [NAD(+)] to synthesize sn-glycerol 3-phosphate. Second, the mitochondrial outer membrane enzyme glycerol-3-phosphate acyltransferase esterifies an acyl-group to the sn-1 position of sn-glycerol 3-phosphate to form 1-acyl-sn-glycerol 3-phosphate (lysophosphatidic acid or LPA). Third, the enzyme 1-acyl-sn-glycerol-3-phosphate acyltransferase converts LPA into phosphatidic acid (PA or 1,2-diacyl-sn-glycerol 3-phosphate) by esterifying an acyl-group to the sn-2 position of the glycerol backbone. PA is then transferred to the inner mitochondrial membrane to continue cardiolipin synthesis. Fourth, magnesium-dependent phosphatidate cytidylyltransferase catalyzes the conversion of PA into CDP-diacylglycerol. Fifth, CDP-diacylglycerol--glycerol-3-phosphate 3-phosphatidyltransferase synthesizes phosphatidylglycerophosphate (PGP). Sixth, phosphatidylglycerophosphatase and protein-tyrosine phosphatase dephosphorylates PGP to form phosphatidylglycerol (PG). Last, cardiolipin synthase catalyzes the synthesis of cardiolipin by transferring a phosphatidyl group from a second CDP-diacylglycerol to PG. It requires a divalent metal cation cofactor.

## References
PMID 16678169, PMID 21173190, PMID 22409430, PMID 18238778, PMID 16460752, PMID 24549054, PMID 7772607, PMID 14702039, PMID 17974005